Phosphatidylethanolamine Biosynthesis PE(20:0/18:1(11Z)) (SMP0015409, PW016281)

Organism: Homo sapiens
Category: Metabolic

Description
Phosphatidylethanolamines (PE) are a class of phospholipids that incorporate a phosphoric acid headgroup into a diacylglycerol backbone. They are the second most abundant phospholipid in eukaryotic cell membranes, and contrary to phosphatidylcholine, it is concentrated with phosphatidylserine in the cell membrane's inner leaflet. In Homo sapiens, there exist two phosphatidylethanolamine biosynthesis pathways. In the visualization, all enzymes that are dark green in colour are membrane-localized. The first pathway synthesizes phosphatidylethanolamine from ethanolamine via the Kennedy pathway. First, the cytosol-localized enzyme choline/ethanolamine kinase catalyzes the conversion of choline into phosphocholine. Second, choline-phosphate cytidylyltransferase, localized to the endoplasmic reticulum membrane, catalyzes the conversion of phosphocholine to CDP-choline. Last, choline/ethanolaminephosphotransferase catalyzes phosphatidylcholine biosynthesis from CDP-choline. It requires either magnesium or manganese ions as cofactors. Phosphatidylethanolamine is also synthesized from phosphatidylserine at the mitochondrial inner membrane by phosphatidylserine decarboxylase. Phosphatidylserine, itself, is synthesized using a base-exchange reaction with phosphatidylcholine. This reaction is catalyzed by phosphatidylserine synthase which is located in the endoplasmic reticulum membrane.

Proteins
Phosphatidylserine synthase 1 (PTDSS1, P48651); Phosphatidylserine decarboxylase proenzyme (PISD, Q9UG56); Ethanolamine-phosphate cytidylyltransferase (PCYT2, Q99447); Choline/ethanolaminephosphotransferase 1 (CEPT1, Q9Y6K0); Choline kinase alpha (CHKA, P35790)

Metabolites
Adenosine diphosphate; Adenosine triphosphate; CDP-Ethanolamine; Carbon dioxide; Choline; Cytidine monophosphate; Cytidine triphosphate; DG(20:0/18:1(11Z)/0:0); Ethanolamine; Hydrogen Ion; L-Serine; O-Phosphoethanolamine; PC(20:0/18:1(11Z)); PE(20:0/18:1(11Z)); PS(20:0/18:1(11Z)); Pyrophosphate

Reactions
1. L-Serine + PC(20:0/18:1(11Z)) => PS(20:0/18:1(11Z)) + Choline; catalyst: Phosphatidylserine synthase 1 (PTDSS1); EC 2.7.8.-
2. PS(20:0/18:1(11Z)) => Carbon dioxide + PE(20:0/18:1(11Z)); catalyst: Phosphatidylserine decarboxylase proenzyme (PISD)
3. Ethanolamine + Adenosine triphosphate => Adenosine diphosphate + Hydrogen Ion + O-Phosphoethanolamine; catalyst: Choline kinase alpha (CHKA); EC 2.7.1.82
4. Cytidine triphosphate + O-Phosphoethanolamine => CDP-Ethanolamine + Pyrophosphate; catalyst: Ethanolamine-phosphate cytidylyltransferase (PCYT2); EC 2.7.7.14
5. CDP-Ethanolamine + DG(20:0/18:1(11Z)/0:0) => Cytidine monophosphate + PE(20:0/18:1(11Z)); catalyst: Choline/ethanolaminephosphotransferase 1 (CEPT1)

Linked pathways
Phosphatidylcholine Biosynthesis via PC(20:0/18:1(11Z))

References
PMID 22791820, PMID 10893425, PMID 19915674, PMID 1618328, PMID 16554811, PMID 15489334, PMID 9083101, PMID 14702039